A KEGG organism pathway
Organism: Achromobacter xylosoxidans NCTC10807 (Prokaryotes > Bacteria > Betaproteobacteria > Achromobacter)
The steps and any description are KEGG's general ones. This genome's genes are matched to them by orthology.

Reaction sequence 1:
1. Phosphoenolpyruvate + D-Erythrose 4-phosphate => 2-Dehydro-3-deoxy-D-arabino-heptonate 7-phosphate. Phosphoenolpyruvate + D-Erythrose 4-phosphate + H2O <=> 2-Dehydro-3-deoxy-D-arabino-heptonate 7-phosphate + Orthophosphate (R01826, EC 2.5.1.54). Catalysed by 3-deoxy-7-phosphoheptulonate synthase: aroG_2 (ERS451415_02773), aroG_1 (ERS451415_01784).
2. 2-Dehydro-3-deoxy-D-arabino-heptonate 7-phosphate => 3-Dehydroquinate. 2-Dehydro-3-deoxy-D-arabino-heptonate 7-phosphate <=> 3-Dehydroquinate + Orthophosphate (R03083, EC 4.2.3.4). Catalysed by 3-dehydroquinate synthase: aroB (ERS451415_06093).
3. 3-Dehydroquinate <=> 3-Dehydroshikimate. 3-Dehydroquinate <=> 3-Dehydroshikimate + H2O (R03084, EC 4.2.1.10). Catalysed by 3-dehydroquinate dehydratase II: aroQ (ERS451415_00633).
4. 3-Dehydroshikimate <=> Shikimate. Shikimate + NADP+ <=> 3-Dehydroshikimate + NADPH + H+ (R02413, EC 1.1.1.25). Catalysed by shikimate dehydrogenase: aroE_1 (ERS451415_00622).
5. Shikimate => Shikimate 3-phosphate. ATP + Shikimate <=> ADP + Shikimate 3-phosphate (R02412, EC 2.7.1.71). Catalysed by shikimate kinase: aroK_2 (ERS451415_06094).
6. Shikimate 3-phosphate <=> 5-O-(1-Carboxyvinyl)-3-phosphoshikimate. Phosphoenolpyruvate + Shikimate 3-phosphate <=> Orthophosphate + 5-O-(1-Carboxyvinyl)-3-phosphoshikimate (R03460, EC 2.5.1.19). Catalysed by 3-phosphoshikimate 1-carboxyvinyltransferase: aroA (ERS451415_01609).
7. 5-O-(1-Carboxyvinyl)-3-phosphoshikimate => Chorismate. 5-O-(1-Carboxyvinyl)-3-phosphoshikimate <=> Chorismate + Orthophosphate (R01714, EC 4.2.3.5). Catalysed by chorismate synthase: aroC (ERS451415_02018).

Reaction sequence 2:
1. Chorismate => Anthranilate. Chorismate + Ammonia <=> Anthranilate + Pyruvate + H2O (R00985, EC 4.1.3.27). Catalysed by anthranilate synthase component I: trpE (ERS451415_00366); anthranilate synthase component II: trpG (ERS451415_00365). Alternatively: Chorismate + L-Glutamine <=> Anthranilate + Pyruvate + L-Glutamate (R00986, EC 4.1.3.27). Catalysed by anthranilate synthase component I: trpE; anthranilate synthase component II: trpG.
2. Anthranilate <=> N-(5-Phospho-D-ribosyl)anthranilate. N-(5-Phospho-D-ribosyl)anthranilate + Diphosphate <=> Anthranilate + 5-Phospho-alpha-D-ribose 1-diphosphate (R01073, EC 2.4.2.18). Catalysed by anthranilate phosphoribosyltransferase: trpD2 (ERS451415_00364).
3. N-(5-Phospho-D-ribosyl)anthranilate <=> 1-(2-Carboxyphenylamino)-1-deoxy-D-ribulose 5-phosphate (R03509, EC 5.3.1.24). Catalysed by phosphoribosylanthranilate isomerase: trpF (ERS451415_02035).
4. 1-(2-Carboxyphenylamino)-1-deoxy-D-ribulose 5-phosphate <=> Indoleglycerol phosphate. 1-(2-Carboxyphenylamino)-1-deoxy-D-ribulose 5-phosphate <=> Indoleglycerol phosphate + CO2 + H2O (R03508, EC 4.1.1.48). Catalysed by indole-3-glycerol phosphate synthase: trpC (ERS451415_00363).
5. Indoleglycerol phosphate <=> L-Tryptophan. L-Serine + Indoleglycerol phosphate <=> L-Tryptophan + D-Glyceraldehyde 3-phosphate + H2O (R02722, EC 4.2.1.20). Catalysed by tryptophan synthase alpha chain: trpA_2 (ERS451415_03641), trpA_1 (ERS451415_01436); tryptophan synthase beta chain: trpB_2 (ERS451415_03642), trpB_1 (ERS451415_01435).

Reaction sequence 3:
1. Chorismate <=> Prephenate (R01715, EC 5.4.99.5). Catalysed by chorismate mutase / prephenate dehydratase: pheA_1 (ERS451415_01606), pheA_2 (ERS451415_03568).
2. Prephenate => Phenylpyruvate. Prephenate <=> Phenylpyruvate + H2O + CO2 (R01373, EC 4.2.1.51). Catalysed by chorismate mutase / prephenate dehydratase: pheA_1, pheA_2.
3. Phenylpyruvate <=> L-Phenylalanine. L-Phenylalanine + 2-Oxoglutarate <=> Phenylpyruvate + L-Glutamate (R00694, EC 2.6.1.1, 2.6.1.57, 2.6.1.9). Catalysed by aspartate aminotransferase: ERS451415_00614, aspC_3 (ERS451415_05276), aspC_1 (ERS451415_03009); histidinol-phosphate aminotransferase: hisC2_2 (ERS451415_01160), hisC2_3 (ERS451415_01607), hisC (ERS451415_01984), hisC2_1 (ERS451415_00194); aromatic-amino-acid transaminase: tyrB (ERS451415_03743).

Reaction sequence 4:
1. Chorismate <=> Prephenate. Reaction R01715 (pheA_1, pheA_2), as in step 1 of reaction sequence 3.
2. Prephenate <=> 3-(4-Hydroxyphenyl)pyruvate. Prephenate + NAD+ <=> 3-(4-Hydroxyphenyl)pyruvate + CO2 + NADH + H+ (R01728, EC 1.3.1.12). Catalysed by prephenate dehydrogenase: tyrC (ERS451415_01608).
3. 3-(4-Hydroxyphenyl)pyruvate <=> L-Tyrosine. L-Tyrosine + 2-Oxoglutarate <=> 3-(4-Hydroxyphenyl)pyruvate + L-Glutamate (R00734, EC 2.6.1.1, 2.6.1.57, 2.6.1.9). Catalysed by aspartate aminotransferase: ERS451415_00614, aspC_3, aspC_1; histidinol-phosphate aminotransferase: hisC2_2, hisC2_3, hisC, hisC2_1; aromatic-amino-acid transaminase: tyrB.

Further reactions:
  Prephenate => L-Arogenate. Oxaloacetate + L-Arogenate <=> L-Aspartate + Prephenate (R01731, EC 2.6.1.57). Catalysed by aromatic-amino-acid transaminase: tyrB.
  L-Arogenate => L-Phenylalanine. L-Arogenate <=> L-Phenylalanine + H2O + CO2 (R00691, EC 4.2.1.51). Catalysed by chorismate mutase / prephenate dehydratase: pheA_1, pheA_2.
  Indoleglycerol phosphate <=> Indole. Indoleglycerol phosphate <=> Indole + D-Glyceraldehyde 3-phosphate (R02340, EC 4.2.1.20). Catalysed by tryptophan synthase alpha chain: trpA_2, trpA_1; tryptophan synthase beta chain: trpB_2, trpB_1.
  Indole => L-Tryptophan. L-Serine + Indole <=> L-Tryptophan + H2O (R00674, EC 4.2.1.20). Catalysed by tryptophan synthase alpha chain: trpA_2, trpA_1; tryptophan synthase beta chain: trpB_2, trpB_1.

The pathway described above: Phenylalanine, tyrosine and tryptophan biosynthesis - Achromobacter xylosoxidans NCTC10807
KEGG pathway axx00400
Class: Metabolism > Amino acid metabolism

Modules complete in this genome:
  Shikimate pathway, phosphoenolpyruvate + erythrose-4P => chorismate (M00022)
  Tryptophan biosynthesis, chorismate => tryptophan (M00023)
  Phenylalanine biosynthesis, chorismate => phenylpyruvate => phenylalanine (M00024)
  Tyrosine biosynthesis, chorismate => HPP => tyrosine (M00025)
